bin_41 (hariszaf/microbetag): NAD Metabolism
Organism: an organism or community that the file does not name
3 reactions and 2 genes.
The model file names no subsystems; reactions are grouped by the subsystem or pathway that their identifiers have in BiGG, VMH, KEGG or MetaCyc, so a group may be only a fragment of its pathway.

- ATP + Deamino-NAD+ + L-Glutamine + H2O -> AMP + L-Glutamate + H+ + NAD+ + Diphosphate in the cytosol. Nicotinate-mononucleotide adenylyltransferase (EC 6.3.5.1), encoded by bin_41_peg_3674.
- Phosphate + N Ribosylnicotinamide <-> H+ + Nicotinamide + Alpha-D-Ribose 1-phosphate in the cytosol. Purine nucleoside phosphorylase (EC 2.4.2.1), encoded by bin_41_peg_1867.
- H+ + Nicotinate + Alpha-D-Ribose 1-phosphate -> Nicotinate D-ribonucleoside + Phosphate in the cytosol. Nucleotide phosphatase (EC 2.4.2.1), encoded by bin_41_peg_1867.